One subsystem of Gut microbiome atlas model msp_0824, a genome-scale metabolic model of [Clostridium] sp. CAG:967 (metagenomic species pangenome msp_0824): 3 reactions.
The model file names no subsystems; reactions are grouped by the subsystem or pathway that their identifiers have in BiGG, VMH, KEGG or MetaCyc, so a group may be only a fragment of its pathway.

1. ATP:lipoate adenylyltransferase, EC 2.7.7.63
   ATP + H+ + Lipoate ⇌ PPi + Lipoyl-AMP  (cytosol)

2. rxn07585, EC 2.7.7.63
   Lipoyl-AMP + Apoprotein → AMP + H+ + Protein N6-(lipoyl)lysine  (cytosol)

3. protein N6-(octanoyl)lysine:sulfur sulfurtransferase, EC 2.8.1.8
   2 S-Adenosyl-L-methionine + 2 S + Protein N6-(octanoyl)lysine → 2 L-Methionine + 2 5'-Deoxyadenosine + Protein N6-(lipoyl)lysine  (cytosol)

Subsystem: Lipoic acid metabolism